A KEGG organism pathway
Organism: Vreelandella venusta Y2 (Prokaryotes > Bacteria > other Gammaproteobacteria > Vreelandella)
Projected from a reference pathway through KEGG orthologs, so not all of it need apply to this organism.
Only part of this genome's gene assignments is listed here.

Interactions and regulation (reference wiring, genes placed by orthology)
  Key: -> activation, -| inhibition, => induced expression, =| repressed expression, --- binding, -+- dissociation, ..> indirect effect, -/- lost interaction, ... state change.
  ptsP -> CLM76_13335 [fruA] (phosphorylation)
  pfkB is linked to beta-D-Fructose 1,6-bisphosphate (relation type not given)
  Nitrogen is linked to ptsN (relation type not given)

Genes
  pfkB (CLM76_13340): 1-phosphofructokinase [K00882; EC 2.7.1.56]
  CLM76_13335: PTS fructose transporter subunit EIIBC [K02770; EC 2.7.1.202]
  ptsN (CLM76_17065): nitrogen PTS system EIIA component [K02806; EC 2.7.1.-]
  CLM76_17905: phosphoenolpyruvate--protein phosphotransferase [K08484; EC 2.7.3.9]
  ptsP (CLM76_13345): phosphoenolpyruvate--protein phosphotransferase [K23993; EC 2.7.3.9, 2.7.1.202]

The pathway described above: Phosphotransferase system (PTS) - Vreelandella venusta Y2
KEGG pathway hhh02060
Class: Environmental Information Processing > Membrane transport
